Carnobacterium_maltaromaticum_S39_bc39_testmultiplegenomes (TheMEMOLab/SalmonMicrobialGenomeAtlas_SMGA): Fatty acid synthesis
Organism: Carnobacterium maltaromaticum
72 reactions and 10 genes.

1. 10-methyl-3-hydroxy-dodecanoyl-ACP hydro-lyase (3HAD10M12)
   10-methyl-3-hydroxy-dodecanoyl-ACP -> 10-methyl-trans-dodec-2-enoyl-ACP + H2O  (cytosol)
   Genes: Carnobacterium_maltaromaticum_S39_bc39__testmultiplegenomes.RAST.CDS.2840

2. 10-methyl-trans-dodec-2-enoyl-ACPNAD+ oxidoreductase (A-specific) (EAR10M12x)
   10-methyl-trans-dodec-2-enoyl-ACP + H+ + NADH -> 10-methyl-dodecanoyl-ACP + NAD+  (cytosol)
   Genes: Carnobacterium_maltaromaticum_S39_bc39__testmultiplegenomes.RAST.CDS.3325

3. 11-methyl-3-hydroxy-dodecanoyl-ACP hydro-lyase (3HAD11M12)
   11-methyl-3-hydroxy-dodecanoyl-ACP -> 11-methyl-trans-dodec-2-enoyl-ACP + H2O  (cytosol)
   Genes: Carnobacterium_maltaromaticum_S39_bc39__testmultiplegenomes.RAST.CDS.2840

4. 11-methyl-trans-dodec-2-enoyl-ACPNAD+ oxidoreductase (A-specific) (EAR11M12x)
   11-methyl-trans-dodec-2-enoyl-ACP + H+ + NADH -> 11-methyl-dodecanoyl-ACP + NAD+  (cytosol)
   Genes: Carnobacterium_maltaromaticum_S39_bc39__testmultiplegenomes.RAST.CDS.3325

5. 3-hydroxyacyl-[acyl-carrier-protein] dehydratase (n-C12:1) (3HAD121), EC 4.2.1.61
   (R)-3-hydroxy-cis-dodec-5-enoyl-[acyl-carrier protein] -> H2O + trans-3-cis-5-dodecenoyl-[acyl-carrier protein]  (cytosol)
   Genes: Carnobacterium_maltaromaticum_S39_bc39__testmultiplegenomes.RAST.CDS.2840

6. 3-hydroxyacyl-[acyl-carrier-protein] dehydratase (n-C14:1) (3HAD141), EC 4.2.1.61
   (R)-3-hydroxy-cis-myristol-7-eoyl-[acyl-carrier protein] -> H2O + trans-3-cis-7-myristoleoyl-[acyl-carrier protein]  (cytosol)
   Genes: Carnobacterium_maltaromaticum_S39_bc39__testmultiplegenomes.RAST.CDS.2840

7. 14-methyl-3-hydroxy-hexa-decanoyl-ACP hydro-lyase (3HAD14M16)
   14-methyl-3-hydroxy-hexa-decanoyl-ACP -> 14-methyl-trans-hexa-dec-2-enoyl-ACP + H2O  (cytosol)
   Genes: Carnobacterium_maltaromaticum_S39_bc39__testmultiplegenomes.RAST.CDS.2840

8. 14-methyl-trans-hexa-dec-2-enoyl-ACPNAD+ oxidoreductase (A-specific) (EAR14M16x)
   14-methyl-trans-hexa-dec-2-enoyl-ACP + H+ + NADH -> 14-methyl-hexa-decanoyl-ACP + NAD+  (cytosol)
   Genes: Carnobacterium_maltaromaticum_S39_bc39__testmultiplegenomes.RAST.CDS.3325

9. 15-methyl-3-hydroxy-hexa-decanoyl-ACP hydro-lyase (3HAD15M16)
   15-methyl-3-hydroxy-hexa-decanoyl-ACP -> 15-methyl-trans-hexa-dec-2-enoyl-ACP + H2O  (cytosol)
   Genes: Carnobacterium_maltaromaticum_S39_bc39__testmultiplegenomes.RAST.CDS.2840

10. 15-methyl-trans-hexa-dec-2-enoyl-ACPNAD+ oxidoreductase (A-specific) (EAR15M16x)
   15-methyl-trans-hexa-dec-2-enoyl-ACP + H+ + NADH -> 15-methyl-hexa-decanoyl-ACP + NAD+  (cytosol)
   Genes: Carnobacterium_maltaromaticum_S39_bc39__testmultiplegenomes.RAST.CDS.3325

11. 4-methyl-3-hydroxy-hexanoyl-ACP hydro-lyase (3HAD4M6)
   4-methyl-3-hydroxy-hexanoyl-ACP -> 4-methyl-trans-hex-2-enoyl-ACP + H2O  (cytosol)
   Genes: Carnobacterium_maltaromaticum_S39_bc39__testmultiplegenomes.RAST.CDS.2840

12. 4-methyl-trans-hex-2-enoyl-ACPNAD+ oxidoreductase (A-specific) (EAR4M6x)
   4-methyl-trans-hex-2-enoyl-ACP + H+ + NADH -> 4-methyl-hexanoyl-ACP + NAD+  (cytosol)
   Genes: Carnobacterium_maltaromaticum_S39_bc39__testmultiplegenomes.RAST.CDS.3325

13. 5-methyl-3-hydroxy-hexanoyl-ACP hydro-lyase (3HAD5M6)
   5-methyl-3-hydroxy-hexanoyl-ACP -> 5-methyl-trans-hex-2-enoyl-ACP + H2O  (cytosol)
   Genes: Carnobacterium_maltaromaticum_S39_bc39__testmultiplegenomes.RAST.CDS.2840

14. 5-methyl-trans-hex-2-enoyl-ACPNAD+ oxidoreductase (A-specific) (EAR5M6x)
   5-methyl-trans-hex-2-enoyl-ACP + H+ + NADH -> 5-methyl-hexanoyl-ACP + NAD+  (cytosol)
   Genes: Carnobacterium_maltaromaticum_S39_bc39__testmultiplegenomes.RAST.CDS.3325

15. 7-methyl-3-hydroxy-octanoyl-ACP hydro-lyase (3HAD7M8)
   7-methyl-3-hydroxy-octanoyl-ACP -> 7-methyl-trans-oct-2-enoyl-ACP + H2O  (cytosol)
   Genes: Carnobacterium_maltaromaticum_S39_bc39__testmultiplegenomes.RAST.CDS.2840

16. 7-methyl-trans-oct-2-enoyl-ACPNAD+ oxidoreductase (A-specific) (EAR7M8x)
   7-methyl-trans-oct-2-enoyl-ACP + H+ + NADH -> 7-methyl-octanoyl-ACP + NAD+  (cytosol)
   Genes: Carnobacterium_maltaromaticum_S39_bc39__testmultiplegenomes.RAST.CDS.3325

17. enoyl-[acyl-carrier-protein] reductase (NADH) (n-C10:0) (EAR100x), EC 2.3.1.-
   H+ + NADH + trans-Dec-2-enoyl-[acyl-carrier protein] -> Decanoyl-ACP (n-C10:0ACP) + NAD+  (cytosol)
   Genes: Carnobacterium_maltaromaticum_S39_bc39__testmultiplegenomes.RAST.CDS.3325 or (Carnobacterium_maltaromaticum_S39_bc39__testmultiplegenomes.RAST.CDS.1305 or Carnobacterium_maltaromaticum_S39_bc39__testmultiplegenomes.RAST.CDS.2846)

18. 3-oxoacyl-[acyl-carrier-protein] synthase (n-C12:0) (3OAS120), EC 2.3.1.86
   Decanoyl-ACP (n-C10:0ACP) + H+ + Malonyl-[acyl-carrier protein] -> 3-Oxododecanoyl-[acyl-carrier protein] + acyl carrier protein + CO2  (cytosol)
   Genes: Carnobacterium_maltaromaticum_S39_bc39__testmultiplegenomes.RAST.CDS.2843

19. 3-oxoacyl-[acyl-carrier-protein] reductase (n-C12:0) (3OAR120), EC 1.1.1.100, 2.3.1.-, 2.3.1.85
   3-Oxododecanoyl-[acyl-carrier protein] + H+ + NADPH <-> (R)-3-Hydroxydodecanoyl-[acyl-carrier protein] + NADP+  (cytosol)
   Genes: Carnobacterium_maltaromaticum_S39_bc39__testmultiplegenomes.RAST.CDS.2844

20. 3-hydroxyacyl-[acyl-carrier-protein] dehydratase (n-C12:0) (3HAD120), EC 2.3.1.-, 2.3.1.85, 2.3.1.86
   (R)-3-Hydroxydodecanoyl-[acyl-carrier protein] -> H2O + trans-Dodec-2-enoyl-[acyl-carrier protein]  (cytosol)
   Genes: Carnobacterium_maltaromaticum_S39_bc39__testmultiplegenomes.RAST.CDS.2840

21. enoyl-[acyl-carrier-protein] reductase (NADH) (n-C12:0) (EAR120x), EC 2.3.1.-
   H+ + NADH + trans-Dodec-2-enoyl-[acyl-carrier protein] -> Dodecanoyl-ACP (n-C12:0ACP) + NAD+  (cytosol)
   Genes: Carnobacterium_maltaromaticum_S39_bc39__testmultiplegenomes.RAST.CDS.3325 or (Carnobacterium_maltaromaticum_S39_bc39__testmultiplegenomes.RAST.CDS.1305 or Carnobacterium_maltaromaticum_S39_bc39__testmultiplegenomes.RAST.CDS.2846)

22. 3-oxoacyl-[acyl-carrier-protein] synthase (n-C14:0) (3OAS140), EC 2.3.1.86
   Dodecanoyl-ACP (n-C12:0ACP) + H+ + Malonyl-[acyl-carrier protein] -> 3-Oxotetradecanoyl-[acyl-carrier protein] + acyl carrier protein + CO2  (cytosol)
   Genes: Carnobacterium_maltaromaticum_S39_bc39__testmultiplegenomes.RAST.CDS.2843

23. 3-oxoacyl-[acyl-carrier-protein] reductase (n-C14:0) (3OAR140), EC 1.1.1.100, 2.3.1.-, 2.3.1.85
   3-Oxotetradecanoyl-[acyl-carrier protein] + H+ + NADPH <-> (R)-3-Hydroxytetradecanoyl-[acyl-carrier protein] + NADP+  (cytosol)
   Genes: Carnobacterium_maltaromaticum_S39_bc39__testmultiplegenomes.RAST.CDS.2844

24. acyl-[acyl-carrier-protein] synthetase  (n-C14:1) (AACPS2), EC 6.2.1.20
   acyl carrier protein + ATP + tetradecenoate (n-C14:1) -> AMP + Diphosphate + cis-tetradec-7-enoyl-[acyl-carrier protein] (n-C14:1)  (cytosol)
   Genes: Carnobacterium_maltaromaticum_S39_bc39__testmultiplegenomes.RAST.CDS.2847 or Carnobacterium_maltaromaticum_S39_bc39__testmultiplegenomes.RAST.CDS.2181

25. acyl-[acyl-carrier-protein] synthetase  (n-C16:1) (AACPS4)
   acyl carrier protein + ATP + Hexadecenoate (n-C16:1) -> AMP + cis-hexadec-9-enoyl-[acyl-carrier protein] (n-C16:1) + Diphosphate  (cytosol)
   Genes: Carnobacterium_maltaromaticum_S39_bc39__testmultiplegenomes.RAST.CDS.2847 or Carnobacterium_maltaromaticum_S39_bc39__testmultiplegenomes.RAST.CDS.2181

26. acyl-[acyl-carrier-protein] synthetase  (n-C12:0) (AACPS7), EC 6.2.1.
   acyl carrier protein + ATP + laurate -> AMP + Dodecanoyl-ACP (n-C12:0ACP) + Diphosphate  (cytosol)
   Genes: Carnobacterium_maltaromaticum_S39_bc39__testmultiplegenomes.RAST.CDS.2847 or Carnobacterium_maltaromaticum_S39_bc39__testmultiplegenomes.RAST.CDS.2181

27. acyl-[acyl-carrier-protein] synthetase  (n-C10:0) (AACPS8), EC 6.2.1.20
   acyl carrier protein + ATP + Decanoate (n-C10:0) -> AMP + Decanoyl-ACP (n-C10:0ACP) + Diphosphate  (cytosol)
   Genes: Carnobacterium_maltaromaticum_S39_bc39__testmultiplegenomes.RAST.CDS.2181 or Carnobacterium_maltaromaticum_S39_bc39__testmultiplegenomes.RAST.CDS.2847

28. 10-methyl-trans-undec-2-enoyl-ACPNAD+ oxidoreductase (A-specific) (EAR10M11x)
   10-methyl-trans-undec-2-enoyl-ACP + H+ + NADH -> 10-methyl-undecanoyl-ACP + NAD+  (cytosol)
   Genes: Carnobacterium_maltaromaticum_S39_bc39__testmultiplegenomes.RAST.CDS.3325

29. 12-methyl-trans-tridec-2-enoyl-ACPNAD+ oxidoreductase (A-specific) (EAR12M13x)
   12-methyl-trans-tridec-2-enoyl-ACP + H+ + NADH -> 12-methyl-tridecanoyl-ACP + NAD+  (cytosol)
   Genes: Carnobacterium_maltaromaticum_S39_bc39__testmultiplegenomes.RAST.CDS.3325

30. 12-methyl-trans-tetra-dec-2-enoyl-ACPNAD+ oxidoreductase (A-specific) (EAR12M14x)
   12-methyl-trans-tetra-dec-2-enoyl-ACP + H+ + NADH -> 12-methyl-tetra-decanoyl-ACP + NAD+  (cytosol)
   Genes: Carnobacterium_maltaromaticum_S39_bc39__testmultiplegenomes.RAST.CDS.3325

31. 13-methyl-trans-tetra-dec-2-enoyl-ACPNAD+ oxidoreductase (A-specific) (EAR13M14x)
   13-methyl-trans-tetra-dec-2-enoyl-ACP + H+ + NADH -> 13-methyl-tetra-decanoyl-ACP + NAD+  (cytosol)
   Genes: Carnobacterium_maltaromaticum_S39_bc39__testmultiplegenomes.RAST.CDS.3325

32. enoyl-[acyl-carrier-protein] reductase (NADH) (n-C14:0) (EAR140x), EC 2.3.1.-
   H+ + NADH + trans-Tetradec-2-enoyl-[acyl-carrier protein] -> Myristoyl-ACP (n-C14:0ACP) + NAD+  (cytosol)
   Genes: Carnobacterium_maltaromaticum_S39_bc39__testmultiplegenomes.RAST.CDS.3325 or (Carnobacterium_maltaromaticum_S39_bc39__testmultiplegenomes.RAST.CDS.2846 or Carnobacterium_maltaromaticum_S39_bc39__testmultiplegenomes.RAST.CDS.1305)

33. 3-oxoacyl-[acyl-carrier-protein] synthase (n-C16:0) (3OAS160), EC 2.3.1.86
   H+ + Malonyl-[acyl-carrier protein] + Myristoyl-ACP (n-C14:0ACP) -> 3-Oxohexadecanoyl-[acyl-carrier protein] + acyl carrier protein + CO2  (cytosol)
   Genes: Carnobacterium_maltaromaticum_S39_bc39__testmultiplegenomes.RAST.CDS.2843

34. 3-oxoacyl-[acyl-carrier-protein] reductase (n-C16:0) (3OAR160), EC 1.1.1.100, 2.3.1.-, 2.3.1.85
   3-Oxohexadecanoyl-[acyl-carrier protein] + H+ + NADPH <-> R-3-hydroxypalmitoyl-[acyl-carrier protein] + NADP+  (cytosol)
   Genes: Carnobacterium_maltaromaticum_S39_bc39__testmultiplegenomes.RAST.CDS.2844

35. 3-hydroxyacyl-[acyl-carrier-protein] dehydratase (n-C16:0) (3HAD160), EC 2.3.1.-, 2.3.1.85, 2.3.1.86
   R-3-hydroxypalmitoyl-[acyl-carrier protein] -> H2O + trans-Hexadec-2-enoyl-[acyl-carrier protein]  (cytosol)
   Genes: Carnobacterium_maltaromaticum_S39_bc39__testmultiplegenomes.RAST.CDS.2840

36. enoyl-[acyl-carrier-protein] reductase (NADH) (n-C16:0) (EAR160x), EC 1.3.1.9
   H+ + NADH + trans-Hexadec-2-enoyl-[acyl-carrier protein] -> NAD+ + Palmitoyl-ACP (n-C16:0ACP)  (cytosol)
   Genes: Carnobacterium_maltaromaticum_S39_bc39__testmultiplegenomes.RAST.CDS.3325 or (Carnobacterium_maltaromaticum_S39_bc39__testmultiplegenomes.RAST.CDS.1305 or Carnobacterium_maltaromaticum_S39_bc39__testmultiplegenomes.RAST.CDS.2846)

37. 3-oxoacyl-[acyl-carrier-protein] synthase (n-C18:0) (3OAS180), EC 2.3.1.41
   H+ + Malonyl-[acyl-carrier protein] + Palmitoyl-ACP (n-C16:0ACP) -> 3-Oxooctadecanoyl-[acyl-carrier protein] + acyl carrier protein + CO2  (cytosol)
   Genes: Carnobacterium_maltaromaticum_S39_bc39__testmultiplegenomes.RAST.CDS.2843

38. 3-oxoacyl-[acyl-carrier-protein] reductase (n-C18:0) (3OAR180), EC 1.1.1.100
   3-Oxooctadecanoyl-[acyl-carrier protein] + H+ + NADPH <-> (R)-3-Hydroxyoctadecanoyl-[acyl-carrier protein] + NADP+  (cytosol)
   Genes: Carnobacterium_maltaromaticum_S39_bc39__testmultiplegenomes.RAST.CDS.2844

39. 3-hydroxyacyl-[acyl-carrier-protein] dehydratase (n-C18:0) (3HAD180), EC 2.3.1.-, 4.2.1.-, 4.2.1.61
   (R)-3-Hydroxyoctadecanoyl-[acyl-carrier protein] -> H2O + trans-octadec-2-enoyl-[acyl-carrier protein]  (cytosol)
   Genes: Carnobacterium_maltaromaticum_S39_bc39__testmultiplegenomes.RAST.CDS.2840

40. enoyl-[acyl-carrier-protein] reductase (NADH) (n-C18:0) (EAR180x), EC 1.3.1.9
   H+ + NADH + trans-octadec-2-enoyl-[acyl-carrier protein] -> NAD+ + Octadecanoyl-ACP (n-C18:0ACP)  (cytosol)
   Genes: (Carnobacterium_maltaromaticum_S39_bc39__testmultiplegenomes.RAST.CDS.2846 or Carnobacterium_maltaromaticum_S39_bc39__testmultiplegenomes.RAST.CDS.1305) or Carnobacterium_maltaromaticum_S39_bc39__testmultiplegenomes.RAST.CDS.3325

41. 14-methyl-trans-pentadec-2-enoyl-ACPNAD+ oxidoreductase (A-specific) (EAR14M15x)
   14-methyl-trans-pentadec-2-enoyl-ACP + H+ + NADH -> 14-methyl-pentadecanoyl-ACP + NAD+  (cytosol)
   Genes: Carnobacterium_maltaromaticum_S39_bc39__testmultiplegenomes.RAST.CDS.3325

42. 4-methyl-trans-pent-2-enoyl-ACPNAD+ oxidoreductase (A-specific) (EAR4M5x)
   4-methyl-trans-pent-2-enoyl-ACP + H+ + NADH -> 4-methyl-pentanoyl-ACP + NAD+  (cytosol)
   Genes: Carnobacterium_maltaromaticum_S39_bc39__testmultiplegenomes.RAST.CDS.3325

43. 6-methyl-trans-hept-2-enoyl-ACPNAD+ oxidoreductase (A-specific) (EAR6M7x)
   6-methyl-trans-hept-2-enoyl-ACP + H+ + NADH -> 6-methyl-heptanoyl-ACP + NAD+  (cytosol)
   Genes: Carnobacterium_maltaromaticum_S39_bc39__testmultiplegenomes.RAST.CDS.3325

44. 6-methyl-trans-oct-2-enoyl-ACPNAD+ oxidoreductase (A-specific) (EAR6M8x)
   6-methyl-trans-oct-2-enoyl-ACP + H+ + NADH -> 6-methyl-octanoyl-ACP + NAD+  (cytosol)
   Genes: Carnobacterium_maltaromaticum_S39_bc39__testmultiplegenomes.RAST.CDS.3325

45. 8-methyl-trans-dec-2-enoyl-ACPNAD+ oxidoreductase (A-specific) (EAR8M10x)
   8-methyl-trans-dec-2-enoyl-ACP + H+ + NADH -> 8-methyl-decanoyl-ACP + NAD+  (cytosol)
   Genes: Carnobacterium_maltaromaticum_S39_bc39__testmultiplegenomes.RAST.CDS.3325

46. 8-methyl-trans-non-2-enoyl-ACPNAD+ oxidoreductase (A-specific) (EAR8M9x)
   8-methyl-trans-non-2-enoyl-ACP + H+ + NADH -> 8-methyl-nonanoyl-ACP + NAD+  (cytosol)
   Genes: Carnobacterium_maltaromaticum_S39_bc39__testmultiplegenomes.RAST.CDS.3325

47. 9-methyl-trans-dec-2-enoyl-ACPNAD+ oxidoreductase (A-specific) (EAR9M10x)
   9-methyl-trans-dec-2-enoyl-ACP + H+ + NADH -> 9-methyl-decanoyl-ACP + NAD+  (cytosol)
   Genes: Carnobacterium_maltaromaticum_S39_bc39__testmultiplegenomes.RAST.CDS.3325

48. Fatty-Acid- Coenzyme A Ligase (Tetradecanoate) (FACOAL140i)
   ATP + CoA + tetradecanoate (n-C14:0) -> AMP + Diphosphate + Tetradecanoyl-CoA (n-C14:0CoA)  (cytosol)
   Genes: Carnobacterium_maltaromaticum_S39_bc39__testmultiplegenomes.RAST.CDS.430 or Carnobacterium_maltaromaticum_S39_bc39__testmultiplegenomes.RAST.CDS.431

49. C160 Fatty Acid Activation (FACOAL160i)
   ATP + CoA + Hexadecanoate (n-C16:0) -> AMP + Palmitoyl-CoA (n-C16:0CoA) + Diphosphate  (cytosol)
   Genes: Carnobacterium_maltaromaticum_S39_bc39__testmultiplegenomes.RAST.CDS.431 or Carnobacterium_maltaromaticum_S39_bc39__testmultiplegenomes.RAST.CDS.430

50. Fatty-Acid- Coenzyme A Ligase (Hexadecenoate) (FACOAL161)
   ATP + CoA + Hexadecenoate (n-C16:1) <-> AMP + Hexadecenoyl-CoA (n-C16:1CoA) + Diphosphate  (cytosol)
   Genes: Carnobacterium_maltaromaticum_S39_bc39__testmultiplegenomes.RAST.CDS.430 or Carnobacterium_maltaromaticum_S39_bc39__testmultiplegenomes.RAST.CDS.431

51. C180 Fatty Acid Activation (FACOAL180i)
   ATP + CoA + octadecanoate (n-C18:0) -> AMP + Diphosphate + Stearoyl-CoA (n-C18:0CoA)  (cytosol)
   Genes: Carnobacterium_maltaromaticum_S39_bc39__testmultiplegenomes.RAST.CDS.430 or Carnobacterium_maltaromaticum_S39_bc39__testmultiplegenomes.RAST.CDS.431

52. C181 Fatty Acid Activation (FACOAL181i)
   ATP + CoA + octadecenoate (n-C18:1) -> AMP + Octadecenoyl-CoA (n-C18:1CoA) + Diphosphate  (cytosol)
   Genes: Carnobacterium_maltaromaticum_S39_bc39__testmultiplegenomes.RAST.CDS.431 or Carnobacterium_maltaromaticum_S39_bc39__testmultiplegenomes.RAST.CDS.430

53. fatty-acid--CoA ligase (ANTEISO15) (FACOALAI15)
   ATP + CoA + Fatty acid (Anteiso-C15:0) <-> fa4coa,Anteiso-C15:0 CoA Anteisopentadecanoyl-CoA + AMP + Diphosphate  (cytosol)
   Genes: Carnobacterium_maltaromaticum_S39_bc39__testmultiplegenomes.RAST.CDS.430 or Carnobacterium_maltaromaticum_S39_bc39__testmultiplegenomes.RAST.CDS.431

54. fatty-acid--CoA ligase (ANTEISO17) (FACOALAI17)
   ATP + CoA + Fatty acid (Anteiso-C17:0) <-> fa12coa,Anteiso-C17:0 CoA Anteisoheptadecanoyl-CoA + AMP + Diphosphate  (cytosol)
   Genes: Carnobacterium_maltaromaticum_S39_bc39__testmultiplegenomes.RAST.CDS.431 or Carnobacterium_maltaromaticum_S39_bc39__testmultiplegenomes.RAST.CDS.430

55. fatty-acid--CoA ligase (ISO14) (FACOALI14)
   ATP + CoA + Fatty acid (Iso-C14:0) <-> AMP + fa1coa,Iso-C14:0 CoA Isotetradecanoyl-CoA + Diphosphate  (cytosol)
   Genes: Carnobacterium_maltaromaticum_S39_bc39__testmultiplegenomes.RAST.CDS.430 or Carnobacterium_maltaromaticum_S39_bc39__testmultiplegenomes.RAST.CDS.431

56. fatty-acid--CoA ligase (ISO15) (FACOALI15)
   ATP + CoA + Fatty acid (Iso-C15:0) <-> AMP + fa3coa,Iso-C15:0 CoA Isopentadecanoyl-CoA + Diphosphate  (cytosol)
   Genes: Carnobacterium_maltaromaticum_S39_bc39__testmultiplegenomes.RAST.CDS.431 or Carnobacterium_maltaromaticum_S39_bc39__testmultiplegenomes.RAST.CDS.430

57. fatty-acid--CoA ligase (ISO16) (FACOALI16)
   ATP + CoA + Fatty acid (iso-C16:0) <-> AMP + fa6coa,Iso-C16:0 CoA Isohexadecanoyl-CoA + Diphosphate  (cytosol)
   Genes: Carnobacterium_maltaromaticum_S39_bc39__testmultiplegenomes.RAST.CDS.431 or Carnobacterium_maltaromaticum_S39_bc39__testmultiplegenomes.RAST.CDS.430

58. fatty-acid--CoA ligase (ISO17) (FACOALI17)
   ATP + CoA + Fatty acid (Iso-C17:0) <-> AMP + fa11coa, Iso-C17:0 CoA Isoheptadecanoyl-CoA + Diphosphate  (cytosol)
   Genes: Carnobacterium_maltaromaticum_S39_bc39__testmultiplegenomes.RAST.CDS.431 or Carnobacterium_maltaromaticum_S39_bc39__testmultiplegenomes.RAST.CDS.430

59. beta-ketoacyl-ACP synthase (KAS14), EC 2.3.1.-, 2.3.1.179, 2.3.1.180
   Acetyl-ACP + H+ + Malonyl-[acyl-carrier protein] -> acyl carrier protein + Acetoacetyl-ACP + CO2  (cytosol)
   Genes: Carnobacterium_maltaromaticum_S39_bc39__testmultiplegenomes.RAST.CDS.2843

60. 3-oxoacyl-[acyl-carrier-protein] reductase (n-C4:0) (3OAR40), EC 1.1.1.100
   Acetoacetyl-ACP + H+ + NADPH <-> (3R)-3-Hydroxyacyl-[acyl-carrier protein] + NADP+  (cytosol)
   Genes: Carnobacterium_maltaromaticum_S39_bc39__testmultiplegenomes.RAST.CDS.2844

61. 3-hydroxyacyl-[acyl-carrier-protein] dehydratase (n-C4:0) (3HAD40), EC 4.2.1.58
   (3R)-3-Hydroxyacyl-[acyl-carrier protein] -> But-2-enoyl-[acyl-carrier protein] + H2O  (cytosol)
   Genes: Carnobacterium_maltaromaticum_S39_bc39__testmultiplegenomes.RAST.CDS.2840

62. enoyl-[acyl-carrier-protein] reductase (NADH) (n-C4:0) (EAR40x), EC 2.3.1.-
   But-2-enoyl-[acyl-carrier protein] + H+ + NADH -> Butyryl-ACP (n-C4:0ACP) + NAD+  (cytosol)
   Genes: Carnobacterium_maltaromaticum_S39_bc39__testmultiplegenomes.RAST.CDS.3325 or (Carnobacterium_maltaromaticum_S39_bc39__testmultiplegenomes.RAST.CDS.1305 or Carnobacterium_maltaromaticum_S39_bc39__testmultiplegenomes.RAST.CDS.2846)

63. 3-oxoacyl-[acyl-carrier-protein] synthase (n-C6:0) (3OAS60), EC 2.3.1.86
   Butyryl-ACP (n-C4:0ACP) + H+ + Malonyl-[acyl-carrier protein] -> 3-Oxohexanoyl-[acyl-carrier protein] + acyl carrier protein + CO2  (cytosol)
   Genes: Carnobacterium_maltaromaticum_S39_bc39__testmultiplegenomes.RAST.CDS.2843

64. 3-oxoacyl-[acyl-carrier-protein] reductase (n-C6:0) (3OAR60), EC 1.1.1.100, 2.3.1.-, 2.3.1.85
   3-Oxohexanoyl-[acyl-carrier protein] + H+ + NADPH <-> (R)-3-Hydroxyhexanoyl-[acyl-carrier protein] + NADP+  (cytosol)
   Genes: Carnobacterium_maltaromaticum_S39_bc39__testmultiplegenomes.RAST.CDS.2844

65. 3-hydroxyacyl-[acyl-carrier-protein] dehydratase (n-C6:0) (3HAD60), EC 2.3.1.-, 2.3.1.85, 2.3.1.86
   (R)-3-Hydroxyhexanoyl-[acyl-carrier protein] -> H2O + trans-Hex-2-enoyl-[acyl-carrier protein]  (cytosol)
   Genes: Carnobacterium_maltaromaticum_S39_bc39__testmultiplegenomes.RAST.CDS.2840

66. enoyl-[acyl-carrier-protein] reductase (NADH) (n-C6:0) (EAR60x), EC 2.3.1.-
   H+ + NADH + trans-Hex-2-enoyl-[acyl-carrier protein] -> Hexanoyl-ACP (n-C6:0ACP) + NAD+  (cytosol)
   Genes: Carnobacterium_maltaromaticum_S39_bc39__testmultiplegenomes.RAST.CDS.3325 or (Carnobacterium_maltaromaticum_S39_bc39__testmultiplegenomes.RAST.CDS.2846 or Carnobacterium_maltaromaticum_S39_bc39__testmultiplegenomes.RAST.CDS.1305)

67. 3-oxoacyl-[acyl-carrier-protein] synthase (n-C8:0) (3OAS80), EC 2.3.1.86
   H+ + Hexanoyl-ACP (n-C6:0ACP) + Malonyl-[acyl-carrier protein] -> 3-Oxooctanoyl-[acyl-carrier protein] + acyl carrier protein + CO2  (cytosol)
   Genes: Carnobacterium_maltaromaticum_S39_bc39__testmultiplegenomes.RAST.CDS.2843

68. 3-oxoacyl-[acyl-carrier-protein] reductase (n-C8:0) (3OAR80), EC 1.1.1.100, 2.3.1.-, 2.3.1.85
   3-Oxooctanoyl-[acyl-carrier protein] + H+ + NADPH <-> (R)-3-Hydroxyoctanoyl-[acyl-carrier protein] + NADP+  (cytosol)
   Genes: Carnobacterium_maltaromaticum_S39_bc39__testmultiplegenomes.RAST.CDS.2844

69. 3-hydroxyacyl-[acyl-carrier-protein] dehydratase (n-C8:0) (3HAD80), EC 2.3.1.-, 2.3.1.85, 2.3.1.86
   (R)-3-Hydroxyoctanoyl-[acyl-carrier protein] -> H2O + trans-Oct-2-enoyl-[acyl-carrier protein]  (cytosol)
   Genes: Carnobacterium_maltaromaticum_S39_bc39__testmultiplegenomes.RAST.CDS.2840

70. enoyl-[acyl-carrier-protein] reductase (NADH) (n-C8:0) (EAR80x), EC 2.3.1.-
   H+ + NADH + trans-Oct-2-enoyl-[acyl-carrier protein] -> NAD+ + Octanoyl-ACP (n-C8:0ACP)  (cytosol)
   Genes: Carnobacterium_maltaromaticum_S39_bc39__testmultiplegenomes.RAST.CDS.3325 or (Carnobacterium_maltaromaticum_S39_bc39__testmultiplegenomes.RAST.CDS.2846 or Carnobacterium_maltaromaticum_S39_bc39__testmultiplegenomes.RAST.CDS.1305)

71. 3-oxoacyl-[acyl-carrier-protein] synthase (n-C10:0) (3OAS100), EC 2.3.1.86
   H+ + Malonyl-[acyl-carrier protein] + Octanoyl-ACP (n-C8:0ACP) -> 3-Oxodecanoyl-[acyl-carrier protein] + acyl carrier protein + CO2  (cytosol)
   Genes: Carnobacterium_maltaromaticum_S39_bc39__testmultiplegenomes.RAST.CDS.2843

72. 3-oxoacyl-[acyl-carrier-protein] reductase (n-C10:0) (3OAR100), EC 1.1.1.100, 2.3.1.-, 2.3.1.85
   3-Oxodecanoyl-[acyl-carrier protein] + H+ + NADPH <-> (R)-3-Hydroxydecanoyl-[acyl-carrier protein] + NADP+  (cytosol)
   Genes: Carnobacterium_maltaromaticum_S39_bc39__testmultiplegenomes.RAST.CDS.2844

Genes: Carnobacterium_maltaromaticum_S39_bc39__testmultiplegenomes.RAST.CDS.2840, Carnobacterium_maltaromaticum_S39_bc39__testmultiplegenomes.RAST.CDS.2844, Carnobacterium_maltaromaticum_S39_bc39__testmultiplegenomes.RAST.CDS.2843, Carnobacterium_maltaromaticum_S39_bc39__testmultiplegenomes.RAST.CDS.2847, Carnobacterium_maltaromaticum_S39_bc39__testmultiplegenomes.RAST.CDS.2181, Carnobacterium_maltaromaticum_S39_bc39__testmultiplegenomes.RAST.CDS.3325, Carnobacterium_maltaromaticum_S39_bc39__testmultiplegenomes.RAST.CDS.1305, Carnobacterium_maltaromaticum_S39_bc39__testmultiplegenomes.RAST.CDS.2846, Carnobacterium_maltaromaticum_S39_bc39__testmultiplegenomes.RAST.CDS.430, Carnobacterium_maltaromaticum_S39_bc39__testmultiplegenomes.RAST.CDS.431